Glycine, serine and threonine metabolism in an organism or community that the file does not name
Subsystem of iCS1224 (CarolinSchulte/Rlv3481-lifestyles), a genome-scale metabolic model of an organism or community that the file does not name. It holds 26 reactions and 34 genes.
The model file names no subsystems; reactions are grouped by the subsystem or pathway that their identifiers have in BiGG, VMH, KEGG or MetaCyc, so a group may be only a fragment of its pathway.

- NAD + 3-Phosphoglycerate -> NADH + H+ + 3-Phosphonooxypyruvate in the cytosol_0. 3-phospho-glycerate dehydrogenase (EC 1.1.1.95), encoded by RL_RS20430. Gene required for growth in minimal media
- L-Glutamate + 3-Phosphonooxypyruvate -> 2-Oxoglutarate + phosphoserine in the cytosol_0. phosphoserine aminotransferase (EC 2.6.1.52), encoded by RL_RS20435. Gene required for growth in minimal media
- H2O + phosphoserine -> Phosphate + L-Serine in the cytosol_0. L-O-Phosphoserine phosphohydrolase (EC 3.1.3.3), encoded by RL_RS16745. Gene required for growth in minimal media
- L-Serine + Tetrahydrofolate -> H2O + Glycine + 5-10-Methylenetetrahydrofolate in the cytosol_0. serine hydroxymethyltransferase- SHMT (EC 2.1.2.1), encoded by RL_RS08395. Gene required for growth in minimal media
- Acetyl-CoA + Glycine <-> CoA + L-2-Amino-acetoacetate in the cytosol_0. Succinyl-CoA:glycine C-succinyl-transferase(decarboxylating) (EC 2.3.1.29), encoded by RL_RS17545.
- Glycine + H+ + Lipoylprotein -> CO2 + S-Aminomethyldihydrolipoylprotein in the cytosol_0. glycine:lipoylprotein oxidoreductase (decarboxylating and (EC 1.4.4.2), encoded by RL_RS13265.
- Tetrahydrofolate + S-Aminomethyldihydrolipoylprotein -> NH3 + 5-10-Methylenetetrahydrofolate + Dihydrolipolprotein in the cytosol_0. S-aminomethyldihydrolipoylprotein:(6S)-tetrahydrofolate (EC 2.1.2.10), encoded by RL_RS13255.
- NAD + Dihydrolipolprotein -> NADH + H+ + Lipoylprotein in the cytosol_0. dihydrolipoylprotein:NAD+ oxidoreductase (EC 1.8.1.4), encoded by RL_RS11630 or RL_RS22840 or RL_RS28930.
- Glycine + H+ + Succinyl-CoA <-> CoA + CO2 + 5-Aminolevulinate in the cytosol_0. 5-aminolevulinate synthase (EC 2.3.1.37), encoded by RL_RS25910 and RL_RS22590. Both genes required for growth on complete media
- L-Serine -> NH3 + Pyruvate in the cytosol_0. L-serine ammonia-lyase (EC 4.2.1.13), encoded by RL_RS13110.
- Pyruvate + L-Serine -> L-Alanine + Hydroxypyruvate in the cytosol_0. L-Serine:pyruvate aminotransferase (EC 2.6.1.51), encoded by RL_RS27100.
- NADH + H+ + Hydroxypyruvate -> NAD + Glycerate in the cytosol_0. D-glycerate:NAD-2-oxidoreductase (EC 1.1.1.81), encoded by RL_RS27195 or RL_RS00780 or RL_RS00460 or RL_RS00995 or RL_RS36075 or RL_RS05170.
- NADPH + H+ + Hydroxypyruvate -> NADP + Glycerate in the cytosol_0. D-Glycerate:NADP+ 2-oxidoreductase (EC 1.1.1.79), encoded by RL_RS27195 or RL_RS00780 or RL_RS00460 or RL_RS00995 or RL_RS36075 or RL_RS05170.
- L-Serine + Indoleglycerol phosphate -> H2O + L-Tryptophan + Glyceraldehyde3-phosphate in the cytosol_0. L-serine hydrolase (EC 4.2.1.20), encoded by RL_RS00105 and RL_RS00110. Genes required for growth on minimal media
- NAD + Choline -> NADH + H+ + Betaine aldehyde in the cytosol_0. choline dehydrogenase (EC 1.1.99.1), encoded by RL_RS06625. Enzyme activity detected in R. leguminosarum bv. viciae ATCC 10004
- H2O + NAD + Betaine aldehyde -> NADH + 2 H+ + BET in the cytosol_0. betaine aldehyde dehydrogenase_NAD (EC 1.2.1.8), encoded by RL_RS06630. Enzyme activity detected in R. leguminosarum bv. viciae ATCC 10004
- H2O + NADP + Betaine aldehyde -> NADPH + 2 H+ + BET in the cytosol_0. betaine aldehyde dehydrogenase_NADP (EC 1.2.1.8), encoded by RL_RS06630.
- H2O + O2 + Aminoacetone -> NH3 + H2O2 + 2-Oxopropanal in the cytosol_0. Aminoacetone:oxygen oxidoreductase(deaminating)(flavin-containing) (EC 1.4.3.21), encoded by RL_RS15680.
- ATP + L-Aspartate <-> ADP + 4-Phospho-L-aspartate in the cytosol_0. aspartate kinase (EC 2.7.2.4), encoded by RL_RS22100. Gene required for growth in minimal media
- NADPH + H+ + 4-Phospho-L-aspartate <-> NADP + Phosphate + L-Aspartate4-semialdehyde in the cytosol_0. aspartate-semialdehyde dehydrogenase (EC 1.2.1.11), encoded by RL_RS24260. Gene required for growth in complete media
- NADH + H+ + L-Aspartate4-semialdehyde -> NAD + L-Homoserine in the cytosol_0. homoserine dehydrogenase (EC 1.1.1.3), encoded by RL_RS10880. Gene required for growth in minimal media
- ATP + L-Homoserine -> ADP + H+ + O-Phospho-L-homoserine in the cytosol_0. homoserine kinase type II (EC 2.7.1.39), encoded by RL_RS05355. Gene required for growth in minimal media
- H2O + O-Phospho-L-homoserine -> Phosphate + L-Threonine in the cytosol_0. threonine synthase (EC 4.2.3.1), encoded by RL_RS05510. Gene required for growth in minimal media
- L-Threonine -> NH3 + 2-Oxobutyrate in the cytosol_0. threonine dehydratase (EC 4.3.1.19), encoded by RL_RS10150 or RL_RS24215. Both genes non-essential in minimal media
- L-Threonine -> Glycine + Acetaldehyde in the cytosol_0. L-Threonine acetaldehyde-lyase (EC 4.1.2.5), encoded by RL_RS21085.
- NAD + L-Threonine -> NADH + H+ + L-2-Amino-acetoacetate in the cytosol_0. L-Threonine:NAD+ oxidoreductase (EC 1.1.1.103), encoded by RL_RS17540.

Genes: RL_RS10150, RL_RS24215, RL_RS16745, RL_RS08395, RL_RS20430, RL_RS20435, RL_RS06630, RL_RS06625, RL_RS13110, RL_RS17545, RL_RS27100, RL_RS21085, RL_RS27195, RL_RS00780, RL_RS00460, RL_RS00995, RL_RS36075, RL_RS05170, RL_RS17540, RL_RS05510, RL_RS05355, RL_RS10880, RL_RS15680, RL_RS13265, RL_RS11630, RL_RS22840, RL_RS28930, RL_RS13255, RL_RS25910, RL_RS22590, RL_RS22100, RL_RS24260, RL_RS00105, RL_RS00110